Cardiolipin Biosynthesis CL(i-12:0/14:0/i-16:0/i-17:0) (SMP0231184)

Organism: Homo sapiens
Category: Metabolite Pathway / Metabolic

Summary:
Cardiolipin (CL) is an important component of the inner mitochondrial membrane where it constitutes about 20% of the total lipid composition. It is essential for the optimal function of numerous enzymes that are involved in mitochondrial energy metabolism (Wikipedia). Cardiolipin biosynthesis occurs mainly in the mitochondria, but there also exists an alternative synthesis route for CDP-diacylglycerol that takes place in the endoplasmic reticulum. This second route may supplement this pathway. All membrane-localized enzymes are coloured dark green in the image. First, dihydroxyacetone phosphate (or glycerone phosphate) from glycolysis is used by the cytosolic enzyme glycerol-3-phosphate dehydrogenase [NAD(+)] to synthesize sn-glycerol 3-phosphate. Second, the mitochondrial outer membrane enzyme glycerol-3-phosphate acyltransferase esterifies an acyl-group to the sn-1 position of sn-glycerol 3-phosphate to form 1-acyl-sn-glycerol 3-phosphate (lysophosphatidic acid or LPA). Third, the enzyme 1-acyl-sn-glycerol-3-phosphate acyltransferase converts LPA into phosphatidic acid (PA or 1,2-diacyl-sn-glycerol 3-phosphate) by esterifying an acyl-group to the sn-2 position of the glycerol backbone. PA is then transferred to the inner mitochondrial membrane to continue cardiolipin synthesis. Fourth, magnesium-dependent phosphatidate cytidylyltransferase catalyzes the conversion of PA into CDP-diacylglycerol. Fifth, CDP-diacylglycerol--glycerol-3-phosphate 3-phosphatidyltransferase synthesizes phosphatidylglycerophosphate (PGP). Sixth, phosphatidylglycerophosphatase and protein-tyrosine phosphatase dephosphorylates PGP to form phosphatidylglycerol (PG). Last, cardiolipin synthase catalyzes the synthesis of cardiolipin by transferring a phosphatidyl group from a second CDP-diacylglycerol to PG. It requires a divalent metal cation cofactor.

References:
PMID 16678169, PMID 21173190, PMID 22409430, PMID 16460752, PMID 24549054, PMID 7772607, PMID 14702039, PMID 17974005